Path2Models BMID000000140985: Propanoate metabolism
Organism: Sorangium cellulosum (strain So ce56)
18 reactions and 23 genes.
The model assigns no subsystems; reactions are grouped by the KEGG pathway of their KEGG reaction, so a group may be only a fragment of its pathway. Arrows are two-way because the pipeline did not curate directions.

reaction | equation | compartment | EC | gene rule | PMID
MNXR341_i: Acetyl-CoA:acetyl-CoA C-acetyltransferase | CoA + acetoacetyl-CoA(4-) <-> 2 acetyl-CoA(4-) | intracellular | 2.3.1.16, 2.3.1.9 | sce7105 or sce7652 | -
MNXR3607_i: 3-Oxopropanoate:NAD+ oxidoreductase (decarboxylating, CoA-acetylating) | CoA + 3-oxopropanoate + NAD(+) <-> NADH(2-) + CO(2) + acetyl-CoA(4-) | intracellular | 1.2.1.-, 1.2.1.18, 1.2.1.27 | sce6401 | -
MNXR5704_i: 3-Oxopropanoate:NADP+ oxidoreductase (decarboxylating, CoA-acetylating) | CO(2) + acetyl-CoA(4-) + NADPH <-> CoA + 3-oxopropanoate + NADP(+) | intracellular | 1.2.1.-, 1.2.1.18 | sce6401 | -
MNXR32735_i: beta-alanine:2-oxoglutarate aminotransferase | 3-oxopropanoate + L-glutamate <-> beta-alanine zwitterion + 2-oxoglutarate | intracellular | 2.6.1.19, 2.6.1.55 | sce6419 or sce8625 or sce9194 | -
MNXR738_i: L-Alanine:3-oxopropanoate aminotransferase | 3-oxopropanoate + L-alanine zwitterion <-> beta-alanine zwitterion + pyruvate | intracellular | 2.6.1.18 | sce6419 or sce8625 or sce9194 | -
MNXR8994_i: 3-oxopropanoate:NADP+ oxidoreductase (CoA-malonylating) | H(+) + malonyl-CoA(5-) + NADPH <-> CoA + 3-oxopropanoate + NADP(+) | intracellular | 1.2.1.-, 1.2.1.18, 1.2.1.75 | sce6401 | -
MNXR358_i: Acetyl-CoA:carbon-dioxide ligase (ADP-forming) | H(+) + malonyl-CoA(5-) + ADP + phosphate <-> acetyl-CoA(4-) + ATP + bicarbonate | intracellular | 6.4.1.2 | sce3699 or sce3922 or sce3923 or sce5786 or sce7615 | -
MNXR3609_i: (S)-Methylmalonate semialdehyde:NAD+ oxidoreductase (CoA-propanoylating) | CoA + NAD(+) + (S)-methylmalonate semialdehyde <-> NADH(2-) + CO(2) + propionyl-CoA(4-) | intracellular | 1.2.1.27 | sce6401 | -
MNXR15324_i: 3-Oxopropanoate:NAD+ oxidoreductase (decarboxylating, CoA-acetylating) | H(+) + NADH(2-) + (R)-methylmalonyl-CoA(5-) <-> CoA + NAD(+) + (S)-methylmalonate semialdehyde | intracellular | 1.2.1.18 | sce6401 | -
MNXR96_i: 2-Hydroxybutyrate:NAD+ oxidoreductase | H(+) + NADH(2-) + 2-oxobutanoate <-> 2-hydroxybutyrate + NAD(+) | intracellular | 1.1.1.27 | sce5245 | -
MNXR5630_i: Propionyladenylate:CoA propionyltransferase | H(+) + AMP + propionyl-CoA(4-) <-> CoA + propanoyl-AMP(1-) | intracellular | 6.2.1.1, 6.2.1.17 | sce7927 | -
MNXR5887_i: ATP:propanoate adenylyltransferase | H(+) + ATP + propionate <-> diphosphate(3-) + propanoyl-AMP(1-) | intracellular | 2.8.3.1, 6.2.1.1, 6.2.1.17 | sce7927 | -
MNXR59645_i: Propanoyl-CoA:(acceptor) 2,3-oxidoreductase | Electron-transferring flavoprotein + propionyl-CoA(4-) <-> a reduced electron-transfer flavoprotein + acryloyl-CoA(4-) | intracellular | 1.3.8.7, 1.3.99.3 | sce1997 or sce2853 or sce8921 | -
MNXR4458_i: 3-Hydroxypropionyl-CoA hydro-lyase | H2O + acryloyl-CoA(4-) <-> 3-hydroxypropanoyl-CoA(4-) | intracellular | 4.2.1.116, 4.2.1.17 | sce0048 | -
MNXR4958_i: Succinate:CoA ligase (ADP-forming) | ADP + phosphate + succinyl-CoA(5-) <-> CoA + succinate(2-) + ATP | intracellular | 6.2.1.4, 6.2.1.5 | sce9141 or sce9142 | -
MNXR55927_i: Succinate:CoA ligase (GDP-forming) | H(+) + CoA + succinate(2-) + GTP <-> GDP(2-) + phosphate + succinyl-CoA(5-) | intracellular | 6.2.1.4 | sce9141 or sce9142 | -
MNXR3604_i: (R)-Methylmalonyl-CoA CoA-carbonylmutase | succinyl-CoA(5-) <-> (R)-methylmalonyl-CoA(5-) | intracellular | 5.4.99.2 | sce1655 or sce2716 or sce7549 | -
MNXR3601_i: Methylmalonyl-CoA epimerase | (R)-methylmalonyl-CoA(5-) <-> (S)-methylmalonyl-CoA(5-) | intracellular | 5.1.99.1 | sce2715 | -

Genes: sce9141, sce9142, sce7105, sce7652, sce1655, sce2716, sce7549, sce2715, sce6401, sce0048, sce6419, sce8625, sce9194, sce3699, sce3922, sce3923, sce5786, sce7615, sce7927, sce1997, sce2853, sce8921, sce5245